Pyruvate metabolism in Acinetobacter baumannii Naval 17
Subsystem of AGORA2 Acinetobacter baumannii Naval 17, a genome-scale metabolic model of Acinetobacter baumannii Naval 17, version 2.01. It holds 18 reactions and 27 genes.

reaction | equation | compartment | EC | gene rule | PMID
aldehyde dehydrogenase (aminoacetaldehyde, nad[c]) | Aminoacetaldehyde + H2O + NAD+ ⇌ Glycine + 2 H+ + NADH | cytosol | 1.2.1.3 | ACINNAV7_RS06270 or ACINNAV7_RS15605 or ACINNAV7_RS13205 or ACINNAV7_RS17875 or ACINNAV7_RS21145 or ACINNAV7_RS06505 | -
acetate kinase | Acetate + ATP ⇌ Acetyl phosphate + ADP | cytosol | 2.7.2.1 | ACINNAV7_RS13370 | -
phosphotransacetylase | Acetyl-CoA + phosphate ⇌ Acetyl phosphate + CoA | cytosol | 2.3.1.8 | ACINNAV7_RS13365 | -
2-Oxogluterate synthase | CO2 + NADH + Succinyl-CoA → 2-Oxoglutarate + CoA + NAD+ | cytosol | 1.2.4.2, 1.8.1.4, 2.3.1.61 | ACINNAV7_RS06995 or ACINNAV7_RS06985 or ACINNAV7_RS06990 | -
alcohol dehydrogenase (glycerol) | D-Glyceraldehyde + H+ + NADH ⇌ Glycerol + NAD+ | cytosol | 1.1.1.1 | ACINNAV7_RS07070 or ACINNAV7_RS17620 or ACINNAV7_RS10555 or ACINNAV7_RS17860 or ACINNAV7_RS06560 or ACINNAV7_RS16510 | -
L-Lactate dehydrogenase, irreversible | 2 Ferricytochrome c + L-lactate → 2 Ferrocytochrome C + 2 H+ + Pyruvate | cytosol | - | ACINNAV7_RS11310 | -
D-Lactate Dehydrogenase | D-lactate + NAD+ ⇌ H+ + NADH + Pyruvate | cytosol | 1.1.1.28 | ACINNAV7_RS11315 | -
pyruvate decarboxylase | H+ + Pyruvate → Acetaldehyde + CO2 | cytosol | 4.1.1.1 | ACINNAV7_RS06280 | -
acetaldehyde dehydrogenase (acetylating) | Acetaldehyde + CoA + NAD+ ⇌ Acetyl-CoA + H+ + NADH | cytosol | 1.2.1.10 | - | -
Acetyl-CoA:carbon-dioxide ligase (ADP-forming) | Acetyl-CoA + Carboxybiotin-carboxyl-carrier protein → Holocarboxylase (biotin covalent bound to Lys residue of apoC) + Malonyl-CoA | cytosol | 6.4.1.2 | ACINNAV7_RS13970 and ACINNAV7_RS07860 | -
L-Lactate dehydrogenase (ubiquinone) | L-lactate + Ubiquinone-8 → Pyruvate + Ubiquinol-8 | cytosol | 1.1.2.3 | ACINNAV7_RS11310 | -
L-Lactate dehydrogenase (menaquinone) | L-lactate + Menaquinone 8 → Menaquinol 8 + Pyruvate | cytosol | 1.1.2.3 | ACINNAV7_RS11310 | -
Malic Enzyme (NADP) | L-malate + NADP+ → CO2 + NADPH + Pyruvate | cytosol | 1.1.1.40 | ACINNAV7_RS0104775 or ACINNAV7_RS19065 | -
phosphoenolpyruvate carboxylase, reversible | H+ + Oxaloacetate + phosphate ⇌ CO2 + H2O + Phosphoenolpyruvate | cytosol | 4.1.1.31 | ACINNAV7_RS10625 | -
D-Lactate dehydrogenase irreversible | 2 Ferricytochrome c + D-lactate → 2 Ferrocytochrome C + 2 H+ + Pyruvate | cytosol | 1.1.2.4, 1.1.2.5 | ACINNAV7_RS11315 | -
Hydroxyacylglutathione Hydrolase | H2O + (R)-S-lactoylglutathionate(1-) → Reduced glutathione + H+ + D-lactate | cytosol | 3.1.2.6 | ACINNAV7_RS18330 | -
Lactoylglutathione Lyase | Reduced glutathione + methylglyoxal → (R)-S-lactoylglutathionate(1-) | cytosol | 4.4.1.5 | ACINNAV7_RS06390 | -
D-lactate dehydrogenase | D-lactate + Ubiquinone-8 → Pyruvate + Ubiquinol-8 | cytosol | 1.1.2.4 | ACINNAV7_RS11315 | -

Genes: ACINNAV7_RS06270, ACINNAV7_RS15605, ACINNAV7_RS13205, ACINNAV7_RS17875, ACINNAV7_RS21145, ACINNAV7_RS06505, ACINNAV7_RS13970, ACINNAV7_RS07860, ACINNAV7_RS13370, ACINNAV7_RS06995, ACINNAV7_RS06985, ACINNAV7_RS06990, ACINNAV7_RS07070, ACINNAV7_RS17620, ACINNAV7_RS10555, ACINNAV7_RS17860, ACINNAV7_RS06560, ACINNAV7_RS16510, ACINNAV7_RS11315, ACINNAV7_RS18330, ACINNAV7_RS06390, ACINNAV7_RS11310, ACINNAV7_RS0104775, ACINNAV7_RS19065, ACINNAV7_RS10625, ACINNAV7_RS13365, ACINNAV7_RS06280